One subsystem of EMBL GEMs Prevotella bryantii B14, a genome-scale metabolic model of Prevotella bryantii B14: 8 reactions and 8 genes.
The model file names no subsystems; reactions are grouped by the subsystem or pathway that their identifiers have in BiGG, VMH, KEGG or MetaCyc, so a group may be only a fragment of its pathway.

- Acetyl-CoA + ATP + Bicarbonate → ADP + H+ + Malonyl-CoA + Phosphate in the cytosol. Acetyl-CoA carboxylase (EC 6.4.1.2), no gene assigned.
- Acyl carrier protein + Malonyl-CoA ⇌ CoA + Malonyl-[acyl-carrier protein] in the cytosol. Malonyl-CoA-ACP transacylase (EC 2.3.1.86), encoded by WP_006283141.1 or (WP_006282795.1 and WP_006283141.1).
- Acetoacetyl-ACP + 14 H+ + 4 Malonyl-[acyl-carrier protein] + 10 NADPH → 4 Acyl carrier protein + 4 CO2 + Dodecanoyl-ACP (n-C12:0ACP) + 5 H2O + 10 NADP+ in the cytosol. Fatty acid biosynthesis (n-C12:0), no gene assigned.
- Acyl carrier protein + Acetyl-CoA ⇌ Acetyl-ACP + CoA in the cytosol. Acetyl-CoA ACP transacylase (EC 2.3.1.86), encoded by WP_006282029.1 or WP_006282145.1 or WP_006282189.1 or WP_006282796.1 or (WP_006282029.1 and WP_006282795.1).
- Acetyl-ACP + H+ + Malonyl-[acyl-carrier protein] → Acyl carrier protein + Acetoacetyl-ACP + CO2 in the cytosol. Beta-ketoacyl-ACP synthase (EC 2.3.1.86), encoded by WP_006282029.1 or WP_006282145.1 or WP_006282151.1 or WP_006282189.1 or WP_006282796.1.
- Dodecanoyl-ACP (n-C12:0ACP) + 2 H+ + Malonyl-[acyl-carrier protein] + NADPH → (R)-3-Hydroxytetradecanoyl-[acyl-carrier protein] + Acyl carrier protein + CO2 + NADP+ in the cytosol. 3-hydroxy-myristoyl-ACP synthesis, encoded by (WP_006282189.1 and WP_006282919.1) or (WP_006282796.1 and WP_006282919.1).
- Acetyl-CoA + H+ + Malonyl-[acyl-carrier protein] → Acetoacetyl-ACP + CO2 + CoA in the cytosol. Beta-ketoacyl-ACP synthase (2) (EC 2.3.1.180), encoded by WP_006282029.1 or WP_006282145.1 or WP_006282796.1.
- H+ + Malonyl-[acyl-carrier protein] → Acetyl-ACP + CO2 in the cytosol. Malonyl-ACP decarboxylase (EC 4.1.1.87), encoded by WP_006282029.1 or WP_006282145.1 or WP_006282151.1 or WP_006282189.1 or WP_006282796.1.

Subsystem: Membrane Lipid Metabolism